EMBL GEMs Lactobacillus rogosae ATCC 27753: Inorganic Ion Transport and Metabolism
Organism: Lactobacillus rogosae ATCC 27753
25 reactions and 10 genes.
The model file names no subsystems; reactions are grouped by the subsystem or pathway that their identifiers have in BiGG, VMH, KEGG or MetaCyc, so a group may be only a fragment of its pathway.

reaction | equation | compartment | EC | gene rule | PMID
CAt6pp: Calcium / sodium antiporter (1:1) | Calcium [cytosol] + Sodium [periplasm] <-> Sodium [cytosol] + Calcium [periplasm] | several | - | WP_022501851.1 | -
CD2tpp: Cadmium (+2) transport in via permease (no H+) | Cadmium [periplasm] -> Cadmium [cytosol] | several | - | WP_055176386.1 | -
CLt3_2pp: Chloride transport out via proton antiport (2:1) (periplasm) | H+ [cytosol] + 2 Chloride [periplasm] -> 2 Chloride [cytosol] + H+ [periplasm] | several | - | - | -
CU2tpp: Copper transport in via permease (no H+) | Cu2+ [periplasm] -> Cu2+ [cytosol] | several | - | WP_055176386.1 | -
FE2tpp: Iron (+2) transport in via permease (no H+) | Fe2+ [periplasm] -> Fe2+ [cytosol] | several | - | WP_055176386.1 | -
FEENTERabcpp: Fe-enterobactin transport via ABC system (periplasm) | ATP [cytosol] + H2O [cytosol] + Fe-enterobactin [periplasm] -> ADP [cytosol] + Fe-enterobactin [cytosol] + H+ [cytosol] + Phosphate [cytosol] | several | 3.6.3.34 | - | -
FEENTERR1: Fe-enterobactin reduction (Fe(III)-unloading) | FADH2 + 2 Fe-enterobactin -> 2 Enterochelin + FAD + 2 Fe2+ + 2 H+ | cytosol | - | - | -
FEENTERtex: Enterochelin transport (secretion periplasm) | Enterochelin [periplasm] + H+ [periplasm] -> H+ [cytosol] + Enterochelin [extracellular space] | several | - | - | -
Kt2pp: Potassium transport in via proton symport (periplasm) | H+ [periplasm] + Potassium [periplasm] -> H+ [cytosol] + Potassium [cytosol] | several | - | WP_055175831.1 | -
MN2tpp: Manganese transport in via permease (no H+) | Mn2+ [periplasm] -> Mn2+ [cytosol] | several | - | WP_055176386.1 | -
MOBDabcpp: Molybdate transport via ABC system (periplasm) | ATP [cytosol] + H2O [cytosol] + Molybdate [periplasm] -> ADP [cytosol] + H+ [cytosol] + Molybdate [cytosol] + Phosphate [cytosol] | several | 3.6.3.29 | WP_022502855.1 and WP_022502856.1 and WP_082421596.1 and WP_090139563.1 | -
NAt3pp: Sodium transport out via proton antiport (cytoplasm to periplasm) | Sodium [cytosol] + H+ [periplasm] -> H+ [cytosol] + Sodium [periplasm] | several | - | WP_022502865.1 | -
NH4tpp: Ammonia reversible transport (periplasm) | Ammonium [periplasm] <-> Ammonium [cytosol] | several | - | none (spontaneous) | -
NI2t3pp: Nickle (Ni+2) transport out via proton antiport (periplasm) | Nickel [cytosol] + H+ [periplasm] -> H+ [cytosol] + Nickel [periplasm] | several | - | - | -
PIt2rpp: Phosphate reversible transport via symport (periplasm) | H+ [periplasm] + Phosphate [periplasm] <-> H+ [cytosol] + Phosphate [cytosol] | several | - | - | -
SALCHS4FEabcpp: Salmochelin S4 Fe III transport via ABC system periplasm | ATP [cytosol] + H2O [cytosol] + Salmochelin-S4-Fe-III [periplasm] -> ADP [cytosol] + H+ [cytosol] + Phosphate [cytosol] + Salmochelin-S4-Fe-III [cytosol] | several | - | - | -
SALCHS4FER1: Salmochelin S4 Fe III reduction Fe III unloading | FADH2 + 2 Salmochelin-S4-Fe-III -> FAD + 2 Fe2+ + 2 H+ + 2 Salmochelin-S4 | cytosol | - | - | -
SALCHS4tex: Salmochelin S4 transport secretion periplasm | H+ [periplasm] + Salmochelin-S4 [periplasm] -> H+ [cytosol] + Salmochelin-S4 [extracellular space] | several | - | - | -
SO4t2pp: Sulfate transport in via proton symport (periplasm to cytoplasm) | H+ [periplasm] + Sulfate [periplasm] -> H+ [cytosol] + Sulfate [cytosol] | several | - | WP_055173836.1 | -
SULabcpp: Sulfate transport via ABC system (periplasm) | ATP [cytosol] + H2O [cytosol] + Sulfate [periplasm] -> ADP [cytosol] + H+ [cytosol] + Phosphate [cytosol] + Sulfate [cytosol] | several | 3.6.3.25 | WP_022502855.1 and WP_022502856.1 and WP_082421596.1 and WP_090139563.1 | -
TSULabcpp: Thiosulfate transport via ABC system (periplasm) | ATP [cytosol] + H2O [cytosol] + Thiosulfate [periplasm] -> ADP [cytosol] + H+ [cytosol] + Phosphate [cytosol] + Thiosulfate [cytosol] | several | 3.6.3.25 | WP_022502855.1 and WP_022502856.1 and WP_082421596.1 and WP_090139563.1 | -
COBALT2t3pp: Cobalt (Co+2) transport out via proton antiport (periplasm) | Co2+ [cytosol] + H+ [periplasm] -> H+ [cytosol] + Co2+ [periplasm] | several | - | - | -
COBALT2tpp: Cobalt transport in via permease (no H+) | Co2+ [periplasm] -> Co2+ [cytosol] | several | - | WP_055176386.1 | -
ZN2abcpp: Zinc (Zn+2) ABC transporter, efflux (periplasm) | ATP [cytosol] + H2O [cytosol] + Zinc [cytosol] -> ADP [cytosol] + H+ [cytosol] + Phosphate [cytosol] + Zinc [periplasm] | several | 3.6.3.5 | WP_090139529.1 | -
ZN2tpp: Zinc transport in via permease (no H+) | Zinc [periplasm] -> Zinc [cytosol] | several | - | WP_055176386.1 | -